S93_minglc_871_04-11-2021 (andreas-wagner-uzh/community-assembly-2022): genome-scale metabolic model of an organism or community that the file does not name
File S93_minglc_871_04-11-2021.xml in the GitHub repository andreas-wagner-uzh/community-assembly-2022.

The model has 2163 reactions, 5616 metabolites and 0 genes. Metabolites by compartment: cytosol 4836, periplasm 447, extracellular space 333.
The model file names no subsystems; reactions are grouped by the subsystem or pathway that their identifiers have in BiGG, VMH, KEGG or MetaCyc, so a group may be only a fragment of its pathway.

Subsystems (reactions, genes):
- Transport: 775, 0
- Reactions with no subsystem: 731, 0
- Exchange and demand reactions: 315, 0
- Purine metabolism: 14, 0
- Cysteine and methionine metabolism: 12, 0
- Pyrimidine metabolism: 12, 0
- Phenylalanine metabolism: 11, 0
- Tyrosine metabolism: 11, 0
- Arginine and proline metabolism: 10, 0
- Glycine, serine and threonine metabolism: 9, 0
- Benzoate degradation: 9, 0
- Histidine metabolism: 9, 0
- Primary bile acid biosynthesis: 8, 0
- Pentose and glucuronate interconversions: 8, 0
- Pyruvate metabolism: 8, 0
- Caffeine metabolism: 7, 0
- Sulfur metabolism: 7, 0
- Phenylpropanoid biosynthesis: 7, 0
- Butanoate metabolism: 7, 0
- Pantothenate and CoA biosynthesis: 7, 0
- Alanine, aspartate and glutamate metabolism: 7, 0
- Folate biosynthesis: 6, 0
- Aminobenzoate degradation: 6, 0
- One carbon pool by folate: 5, 0
- C5-Branched dibasic acid metabolism: 5, 0
- Methane metabolism: 5, 0
- Amino sugar and nucleotide sugar metabolism: 5, 0
- Riboflavin metabolism: 5, 0
- Phenylalanine, tyrosine and tryptophan biosynthesis: 4, 0
- Lysine biosynthesis: 4, 0
- Galactose metabolism: 4, 0
- Lysine degradation: 4, 0
- Ascorbate and aldarate metabolism: 4, 0
- Fructose and mannose metabolism: 4, 0
- Pentose phosphate pathway: 4, 0
- Glyoxylate and dicarboxylate metabolism: 4, 0
- Steroid hormone biosynthesis: 3, 0
- Cyanoamino acid metabolism: 3, 0
- Propanoate metabolism: 3, 0
- beta-Alanine metabolism: 3, 0
- Spodoptera littoralis pheromone biosynthesis: 3, 0
- Tryptophan metabolism: 3, 0
- Glycerophospholipid metabolism: 3, 0
- Carbon fixation in photosynthetic organisms: 3, 0
- Ubiquinone and other terpenoid-quinone biosynthesis: 3, 0
- Valine, leucine and isoleucine biosynthesis: 3, 0
- Polyketide sugar unit biosynthesis: 2, 0
- Starch and sucrose metabolism: 2, 0
- Arachidonic acid metabolism: 2, 0
- Glycerolipid metabolism: 2, 0
- superpathway of pentose and pentitol degradation: 2, 0
- Chloroalkane and chloroalkene degradation: 2, 0
- Fatty Acid Degradation: 2, 0
- Flavonoid biosynthesis: 2, 0
- Thiamine metabolism: 2, 0
- Xylene degradation: 2, 0
- tetrahydropteridine recycling: 2, 0
- Vitamin B6 metabolism: 2, 0
- Glycolysis / Gluconeogenesis: 2, 0
- Carotenoid biosynthesis: 2, 0
- Retinol metabolism: 2, 0
- adenosylcobalamin biosynthesis II (aerobic): 2, 0
- Synthesis and degradation of ketone bodies: 2, 0
- Terpenoid backbone biosynthesis: 1, 0
- Porphyrin and chlorophyll metabolism: 1, 0
- alliin metabolism: 1, 0
- Tropane, piperidine and pyridine alkaloid biosynthesis: 1, 0
- hydrogen oxidation III (anaerobic, NADP): 1, 0
- D-Glutamine and D-glutamate metabolism: 1, 0
- L-valine degradation I: 1, 0
- Butirosin and neomycin biosynthesis: 1, 0
- Phosphonate and phosphinate metabolism: 1, 0
- Valine, leucine and isoleucine degradation: 1, 0
- TCA cycle IV (2-oxoglutarate decarboxylase): 1, 0
- D-arabinose degradation II: 1, 0
- superpathway of hexitol degradation (bacteria): 1, 0
- Biotin metabolism: 1, 0
- Glutathione metabolism: 1, 0
- iron reduction and absorption: 1, 0
- L-tryptophan degradation VIII (to tryptophol): 1, 0
- Fatty acid elongation: 1, 0
- mannitol degradation II: 1, 0
- beta-alanine biosynthesis II: 1, 0
- conversion of succinate to propanoate: 1, 0
- mannitol biosynthesis: 1, 0
- rubber biosynthesis: 1, 0
- arachidonate metabolites biosynthesis: 1, 0
- Nitrogen metabolism: 1, 0
- 4-hydroxyphenylacetate degradation: 1, 0
- Inositol phosphate metabolism: 1, 0
- Isoflavonoid biosynthesis: 1, 0
- Atrazine degradation: 1, 0
- trehalose degradation V: 1, 0
- Naphthalene degradation: 1, 0
- homospermidine biosynthesis: 1, 0
- formaldehyde oxidation II (glutathione-dependent): 1, 0
- L-proline biosynthesis II (from arginine): 1, 0
- L-lysine degradation VI: 1, 0
- glycine betaine biosynthesis IV (from glycine): 1, 0
- bile acid biosynthesis, neutral pathway: 1, 0
- Biosynthesis of unsaturated fatty acids: 1, 0
- Toluene degradation: 1, 0
- D-Arginine and D-ornithine metabolism: 1, 0
- beta-pyrazole-1-ylalanine biosynthesis: 1, 0
- sulfide oxidation III (persulfide dioxygenase): 1, 0
- Nicotinate and nicotinamide metabolism: 1, 0
- superpathway of purines degradation in plants: 1, 0
- gallate degradation II: 1, 0
- glycolate and glyoxylate degradation III: 1, 0

Biomass reaction ECOLI_1_Biomass: H2O [cytosol] + ATP [cytosol] + NAD [cytosol] + NADP [cytosol] + CoA [cytosol] + FAD [cytosol] + Pyridoxal phosphate [cytosol] + S-Adenosyl-L-methionine [cytosol] + Fe2+ [cytosol] + L-Glutamate [cytosol] + Heme [cytosol] + Manganese [cytosol] + Glycine [cytosol] + Zn2+ [cytosol] + L-Alanine [cytosol] + GTP [cytosol] + L-Lysine [cytosol] + L-Aspartate [cytosol] + Sulfate [cytosol] + L-Arginine [cytosol] + CTP [cytosol] + L-Glutamine [cytosol] + L-Serine [cytosol] + TPP [cytosol] + L-Methionine [cytosol] + UTP [cytosol] + Ca2+ [cytosol] + L-Tryptophan [cytosol] + L-Phenylalanine [cytosol] + L-Tyrosine [cytosol] + L-Cysteine [cytosol] + Tetrahydrofolate [cytosol] + C00115 [cytosol] + L-Leucine [cytosol] + dATP [cytosol] + L-Histidine [cytosol] + 5-10-Methylenetetrahydrofolate [cytosol] + L-Proline [cytosol] + L-Asparagine [cytosol] + Co2+ [cytosol] + L-Valine [cytosol] + L-Threonine [cytosol] + 10-Formyltetrahydrofolate [cytosol] + K+ [cytosol] + Riboflavin [cytosol] + dGTP [cytosol] + Mg [cytosol] + L-Isoleucine [cytosol] + dCTP [cytosol] + TTP [cytosol] + Siroheme [cytosol] + NH3 [cytosol] + C03543 [cytosol] + 2-Octaprenyl-6-hydroxyphenol [cytosol] + kdo2-lipid iva [extracellular space] + Molybdate [cytosol] + cu2 [cytosol] + fe3 [cytosol] + murein5px4p [periplasm] + Phosphatidylethanolamine (dihexadecanoyl, n-C16:0) [cytosol] + pe160 [periplasm] + Phosphatidylethanolamine (dihexadec-9enoyl, n-C16:1) [cytosol] + pe161 [periplasm] => ADP [cytosol] + Phosphate [cytosol] + PPi [cytosol] + H+ [cytosol]

Biomass reaction E. coli biomass objective function (iJO1366) - WT - with 53.95 GAM estimate: 0.000223 2-Demethylmenaquinol 8 [cytosol] + 2.5e-05 [2Fe-2S] iron-sulfur cluster [cytosol] + 0.000248 [4Fe-4S] iron-sulfur cluster [cytosol] + 48.7529 H2O [cytosol] + 54.12 ATP [cytosol] + 0.001787 NAD [cytosol] + 4.5e-05 NADH [cytosol] + 0.000335 NADPH [cytosol] + 0.000112 NADP [cytosol] + 0.000168 CoA [cytosol] + 0.000223 FAD [cytosol] + 0.000223 Pyridoxal phosphate [cytosol] + 0.000223 S-Adenosyl-L-methionine [cytosol] + 0.006388 Fe2+ [cytosol] + 0.000279 Acetyl-CoA [cytosol] + 0.255712 L-Glutamate [cytosol] + 0.000223 Heme [cytosol] + 0.000658 Manganese [cytosol] + 0.595297 Glycine [cytosol] + 0.000324 Zn2+ [cytosol] + 0.499149 L-Alanine [cytosol] + 0.209121 GTP [cytosol] + 0.333448 L-Lysine [cytosol] + 0.234232 L-Aspartate [cytosol] + 0.000223 GSH [cytosol] + 0.004126 Sulfate [cytosol] + 0.28742 L-Arginine [cytosol] + 0.129799 CTP [cytosol] + 0.255712 L-Glutamine [cytosol] + 0.209684 L-Serine [cytosol] + 0.000223 TPP [cytosol] + 0.149336 L-Methionine [cytosol] + 0.140101 UTP [cytosol] + 0.004952 Ca2+ [cytosol] + 0.055234 L-Tryptophan [cytosol] + 0.180021 L-Phenylalanine [cytosol] + 0.133993 L-Tyrosine [cytosol] + 3.1e-05 Malonyl-CoA [cytosol] + 9.8e-05 Succinyl-CoA [cytosol] + 0.088988 L-Cysteine [cytosol] + 0.000223 Tetrahydrofolate [cytosol] + 2e-06 btn [cytosol] + 0.437778 L-Leucine [cytosol] + 0.024805 dATP [cytosol] + 0.03327 Putrescine [cytosol] + 0.092056 L-Histidine [cytosol] + 0.000223 5-10-Methylenetetrahydrofolate [cytosol] + 0.214798 L-Proline [cytosol] + 0.234232 L-Asparagine [cytosol] + 2.4e-05 Co2+ [cytosol] + 0.154187 glycogen [cytosol] + 0.411184 L-Valine [cytosol] + 0.246506 L-Threonine [cytosol] + 0.000223 adocbl [cytosol] + 0.000223 10-Formyltetrahydrofolate [cytosol] + 0.18569 K+ [cytosol] + 0.000223 chor [cytosol] + 0.000223 Riboflavin [cytosol] + 0.025612 dGTP [cytosol] + 0.000307 ni2 [cytosol] + 0.008253 Mg [cytosol] + 0.006744 Spermidine [cytosol] + 0.000223 QH2 [cytosol] + 0.282306 L-Isoleucine [cytosol] + 0.000223 5mthf [cytosol] + 0.025612 dCTP [cytosol] + 0.024805 TTP [cytosol] + 0.004952 cl [cytosol] + 0.000223 Siroheme [cytosol] + 0.012379 NH3 [cytosol] + 5.5e-05 udcpdp [cytosol] + 0.000223 Menaquinol [cytosol] + 7e-06 Molybdate [cytosol] + 0.000116 Bis-molybdopterin guanine dinucleotide [cytosol] + 0.002944 clpn160 [periplasm] + 0.00229 clpn161 [periplasm] + 0.00118 clpn181 [periplasm] + 0.008151 colipa [extracellular space] + 0.000674 cu2 [cytosol] + 0.000223 Enterochelin [cytosol] + 0.007428 fe3 [cytosol] + 0.000223 Heme O C49H56FeN4O5 [cytosol] + 3e-06 Lipoate (protein bound) [cytosol] + 7e-06 Molybdopterin cytosine dinucleotide [cytosol] + 7e-06 Molybdopterin guanine dinucleotide [cytosol] + 0.001345 murein3p3p [periplasm] + 0.000605 murein3px4p [periplasm] + 0.005381 murein4p4p [periplasm] + 0.005448 murein4px4p [periplasm] + 0.000673 murein4px4px4p [periplasm] + 0.012366 Phosphatidylethanolamine (dihexadecanoyl, n-C16:0) [cytosol] + 0.031798 pe160 [periplasm] + 0.009618 Phosphatidylethanolamine (dihexadec-9enoyl, n-C16:1) [cytosol] + 0.024732 pe161 [periplasm] + 0.004957 Phosphatidylethanolamine (dioctadec-11-enoyl, n-C18:1) [cytosol] + 0.012747 pe181 [periplasm] + 0.005707 Phosphatidylglycerol (dihexadecanoyl, n-C16:0) [cytosol] + 0.004892 pg160 [periplasm] + 0.004439 Phosphatidylglycerol (dihexadec-9-enoyl, n-C16:1) [cytosol] + 0.003805 pg161 [periplasm] + 0.002288 Phosphatidylglycerol (dioctadec-11-enoyl, n-C18:1) [cytosol] + 0.001961 pg181 [periplasm] => 53.95 ADP [cytosol] + 53.9459 Phosphate [cytosol] + 0.749831 PPi [cytosol] + 53.95 H+ [cytosol]